A KEGG organism pathway
Organism: Pseudomonas savastanoi pv. savastanoi (Prokaryotes > Bacteria > other Gammaproteobacteria > Pseudomonas)
The steps and any description are KEGG's general ones. This genome's genes are matched to them by orthology.
Only part of this genome's gene assignments is listed here.

Genes:
  PSA3335_10995: DNA polymerase III subunit alpha [K02337; EC 2.7.7.7]
  PSA3335_19845: hypothetical protein [K02343; EC 2.7.7.7]
  PSA3335_21755: chromosome segregation protein SMC [K03546]
  PSA3335_00775: DNA helicase II [K03657; EC 5.6.2.4]
  PSA3335_10700: single-stranded-DNA-specific exonuclease RecJ [K07462; EC 3.1.-.-]

Name of this pathway: Homologous recombination - Pseudomonas savastanoi pv. savastanoi
KEGG pathway psav03440
Class: Genetic Information Processing > Replication and repair
